1639.993 (emmamglass/PATHGENN): Taurine and hypotaurine metabolism
Organism: Listeria monocytogenes
4 reactions and 9 genes.
The model file names no subsystems; reactions are grouped by the subsystem or pathway that their identifiers have in BiGG, VMH, KEGG or MetaCyc, so a group may be only a fragment of its pathway.
Gene identifiers with a prefix, such as lmoc:LMOSLCC5850_1645, appear to be sequence matches in KEGG and can belong to other species.

1. Acetate Kinase (Ec:2.7.2.1), EC 2.7.2.15
   ATP + Acetate <-> Acetylphosphate + ADP  (cytosol)
   Genes: lmoc:LMOSLCC5850_1645 or achr:C2U31_11105 or lmt:LMRG_00611

2. Acetyl-Coa:Phosphate Acetyltransferase, EC 2.3.1.8
   Phosphate + Acetyl-CoA <-> CoA + Acetylphosphate  (cytosol)
   Genes: lmo:lmo2103 or rtg:NCTC13098_06494 or lia:JL58_06030

3. 3-Sulfino-L-alanine carboxy-lyase, EC 4.1.1.15, 4.1.1.29
   H+ + 3-Sulfinoalanine -> Hypotaurine + CO2  (cytosol)
   Genes: lmn:LM5578_2629 or lmn:LM5578_0480 or lmt:LMRG_01479

4. 3-Sulfo-L-Alanine Carboxy-Lyase (Taurine-Forming), EC 4.1.1.-, 4.1.1.15, 4.1.1.29
   H+ + L-Cysteate -> CO2 + Taurine  (cytosol)
   Genes: lmn:LM5578_2629 or lmn:LM5578_0480 or lmt:LMRG_01479